genericHuman2 (SysBioChalmers/LiverCellMetabolismSimulation): Fatty acid elongation (even-chain)
Organism: Homo sapiens
20 reactions and 15 genes.

reaction | equation | compartment | EC | gene rule | PMID
Very-Long-Chain 3-Oxoacyl Coenzyme A Synthase | malonyl-CoA + palmitoyl-CoA => 3-oxooctadecanoyl-CoA + CO2 + CoA | cytosol | 2.3.1.199 | ELOVL5 or ELOVL1 or ELOVL4 or ELOVL3 or ELOVL7 or ELOVL6 or ELOVL2 | -
HMR_2191 | 3-oxooctadecanoyl-CoA + H+ + NADPH => 3-hydroxyoctadecanoyl-CoA + NADP+ | cytosol | 1.1.1.330 | HSD17B12 | -
Very-Long-Chain (3R)-3-Hydroxyacyl Coenzyme A Dehydratase | 3-hydroxyoctadecanoyl-CoA => (2E)-octadecenoyl-CoA + H2O | cytosol | 4.2.1.134 | HACD3 or HIGD2A or HACD1 or HACD4 or HACD2 | -
HMR_2194 | (2E)-octadecenoyl-CoA + H+ + NADPH => NADP+ + stearoyl-CoA | cytosol | 1.3.1.93 | TECR or TECRL | -
HMR_2201 | malonyl-CoA + stearoyl-CoA => 3-oxoeicosanoyl-CoA + CO2 + CoA | cytosol | 2.3.1.199 | ELOVL5 or ELOVL1 or ELOVL4 or ELOVL3 or ELOVL7 or ELOVL6 or ELOVL2 | -
HMR_2202 | 3-oxoeicosanoyl-CoA + H+ + NADPH => 3-hydroxyeicosanoyl-CoA + NADP+ | cytosol | 1.1.1.330 | HSD17B12 | -
HMR_2203 | 3-hydroxyeicosanoyl-CoA => (2E)-eicosenoyl-CoA + H2O | cytosol | 4.2.1.134 | HACD3 or HIGD2A or HACD1 or HACD4 or HACD2 | -
HMR_2204 | (2E)-eicosenoyl-CoA + H+ + NADPH => eicosanoyl-CoA + NADP+ | cytosol | 1.3.1.93 | TECR or TECRL | -
HMR_2205 | eicosanoyl-CoA + malonyl-CoA => 3-oxodocosanoyl-CoA + CO2 + CoA | cytosol | 2.3.1.199 | ELOVL5 or ELOVL1 or ELOVL4 or ELOVL3 or ELOVL7 or ELOVL6 or ELOVL2 | -
HMR_2208 | 3-oxodocosanoyl-CoA + H+ + NADPH => 3-hydroxydocosanoyl-CoA + NADP+ | cytosol | 1.1.1.330 | HSD17B12 | -
HMR_2209 | 3-hydroxydocosanoyl-CoA => (2E)-docosenoyl-CoA + H2O | cytosol | 4.2.1.134 | HACD3 or HIGD2A or HACD1 or HACD4 or HACD2 | -
Very-Long-Chain Enoyl Coenzyme A Reductase | (2E)-docosenoyl-CoA + H+ + NADPH => docosanoyl-CoA + NADP+ | cytosol | 1.3.1.93 | TECR or TECRL | -
Very-Long-Chain 3-Oxoacyl Coenzyme A Synthase | docosanoyl-CoA + malonyl-CoA => 3-oxotetracosanoyl-CoA + CO2 + CoA | cytosol | 2.3.1.199 | ELOVL5 or ELOVL1 or ELOVL4 or ELOVL3 or ELOVL7 or ELOVL6 or ELOVL2 | -
HMR_2212 | 3-oxotetracosanoyl-CoA + H+ + NADPH => 3-hydroxytetracosanoyl-CoA + NADP+ | cytosol | 1.1.1.330 | HSD17B12 | -
HMR_2213 | 3-hydroxytetracosanoyl-CoA => (2E)-tetracosenoyl-CoA + H2O | cytosol | 4.2.1.134 | HACD3 or HIGD2A or HACD1 or HACD4 or HACD2 | -
HMR_2214 | (2E)-tetracosenoyl-CoA + H+ + NADPH => NADP+ + tetracosanoyl-CoA | cytosol | 1.3.1.93 | TECR or TECRL | -
Very-Long-Chain 3-Oxoacyl Coenzyme A Synthase | malonyl-CoA + tetracosanoyl-CoA => 3-oxohexacosanoyl-CoA + CO2 + CoA | cytosol | 2.3.1.199 | ELOVL5 or ELOVL1 or ELOVL4 or ELOVL3 or ELOVL7 or ELOVL6 or ELOVL2 | -
Very-Long-Chain 3-Oxoacyl Coenzyme A Reductase | 3-oxohexacosanoyl-CoA + H+ + NADPH => 3-hydroxyhexacosanoyl-CoA + NADP+ | cytosol | 1.1.1.330 | HSD17B12 | -
Very-Long-Chain (3R)-3-Hydroxyacyl Coenzyme A Dehydratase | 3-hydroxyhexacosanoyl-CoA => (2E)-hexacosenoyl-CoA + H2O | cytosol | 4.2.1.134 | HACD3 or HIGD2A or HACD1 or HACD4 or HACD2 | -
Very-Long-Chain Enoyl Coenzyme A Reductase | (2E)-hexacosenoyl-CoA + H+ + NADPH => hexacosanoyl-CoA + NADP+ | cytosol | 1.3.1.93 | TECR or TECRL | -